GCA_900537995.1 (dienerlab/2026_strain_course): pyrimidine deoxyribonucleotides de novo biosynthesis III
Organism: an organism or community that the file does not name
30 reactions and 11 genes.

reaction | equation | compartment | EC | gene rule | PMID
rxn00062_c0: ATP phosphohydrolase (protein-secreting) | H2O + ATP → Phosphate + H+ + ADP | cytosol | 7.1.2.2 | LR027880_1_1022 or LR027880_1_191 or LR027880_1_3864 or LR027880_1_1713 or LR027880_1_2963 or LR027880_1_3373 or LR027880_1_774 | -
rxn00076_c0: NAD+ phosphohydrolase | H2O + NAD → 2 H+ + AMP + Nicotinamide ribonucleotide | cytosol | 3.6.1.23, 3.6.1.9 | LR027880_1_2919 | -
rxn00107_c0: ATP:2'-deoxy-5-hydroxymethylcytidine-5'-diphosphate phosphotransferase | ATP + 2'-Deoxy-5-hydroxymethylcytidine-5'-diphosphate ⇌ ADP + 2'-Deoxy-5-hydroxymethylcytidine-5'-triphosphate | cytosol | 2.7.4.6 | LR027880_1_3524 | -
rxn00117_c0: ATP:UDP phosphotransferase | ATP + UDP ⇌ ADP + UTP | cytosol | 2.7.4.6 | LR027880_1_3524 | -
rxn00463_c0: Uridine triphosphate pyrophosphohydrolase | H2O + UTP → PPi + 2 H+ + UMP | cytosol | 3.6.1.23, 3.6.1.9 | LR027880_1_2919 | -
rxn00121_c0: FAD nucleotidohydrolase | H2O + FAD → 2 H+ + AMP + FMN | cytosol | 3.6.1.23, 3.6.1.9 | LR027880_1_2919 | -
rxn00212_c0: UDP-glucose glucophosphohydrolase | H2O + UDP-glucose → 2 H+ + UMP + Glucose-1-phosphate | cytosol | 3.6.1.23, 3.6.1.9 | LR027880_1_2919 | -
rxn00237_c0: ATP:GDP phosphotransferase | ATP + GDP ⇌ ADP + GTP | cytosol | 2.7.4.6 | LR027880_1_3524 | -
rxn00238_c0: ATP:nucleoside-diphosphate phosphotransferase | ATP + NDP ⇌ ADP + NTP | cytosol | 2.7.4.6 | LR027880_1_3524 | -
rxn00301_c0: GTP diphosphohydrolase (diphosphate-forming) | H2O + GTP → PPi + 2 H+ + GMP | cytosol | 3.6.1.23, 3.6.1.9 | LR027880_1_2919 | -
rxn00359_c0: 3'-phosphoadenylyl-sulfate sulfohydrolase | H2O + 3-phosphoadenylylsulfate → 2 H+ + Adenosine 3-5-bisphosphate + Sulfate | cytosol | 3.6.1.23, 3.6.1.9 | LR027880_1_2919 | -
rxn00409_c0: ATP:CDP phosphotransferase | ATP + CDP ⇌ ADP + CTP | cytosol | 2.7.4.6 | LR027880_1_3524 | -
rxn00515_c0: ATP:IDP phosphotransferase | ATP + IDP ⇌ ADP + ITP | cytosol | 2.7.4.6 | LR027880_1_3524 | -
rxn00514_c0: Inosine 5'-triphosphate pyrophosphohydrolase | H2O + ITP → PPi + 2 H+ + IMP | cytosol | 3.6.1.23, 3.6.1.9 | LR027880_1_2919 | -
rxn00839_c0: ATP:dADP phosphotransferase | ATP + dADP ⇌ ADP + dATP | cytosol | 2.7.4.6 | LR027880_1_3524 | -
rxn01512_c0: ATP:dTDP phosphotransferase | ATP + dTDP ⇌ ADP + TTP | cytosol | 2.7.4.6 | LR027880_1_3524 | -
rxn01673_c0: ATP:dCDP phosphotransferase | ATP + dCDP ⇌ ADP + dCTP | cytosol | 2.7.4.6 | LR027880_1_3524 | -
rxn01678_c0: ATP:dUDP phosphotransferase | ATP + dUDP ⇌ ADP + dUTP | cytosol | 2.7.4.6 | LR027880_1_3524 | -
rxn01519_c0: dUTP nucleotidohydrolase | H2O + dUTP → PPi + 2 H+ + dUMP | cytosol | 3.6.1.23, 3.6.1.9 | LR027880_1_2919 | -
rxn01962_c0: XTP pyrophosphohydrolase | H2O + XTP → PPi + 2 H+ + XMP | cytosol | 3.6.1.23, 3.6.1.9 | LR027880_1_2919 | -
rxn02154_c0: Deamino-NAD+ nucleotidohydrolase | H2O + Deamido-NAD → 2 H+ + AMP + Nicotinate ribonucleotide | cytosol | 3.6.1.23, 3.6.1.9 | LR027880_1_2919 | -
rxn02176_c0: Dephospho-CoA nucleotidohydrolase | H2O + Dephospho-CoA → 2 H+ + AMP + Phosphopantetheine | cytosol | 3.6.1.23, 3.6.1.9 | LR027880_1_2919 | -
rxn02517_c0: ATP:dIDP phosphotransferase | ATP + dIDP ⇌ ADP + dITP | cytosol | 2.7.4.6 | LR027880_1_3524 | -
rxn02518_c0: 2'-Deoxyinosine-5'-triphosphate pyrophosphohydrolase | H2O + dITP → PPi + 2 H+ + dIMP | cytosol | 3.6.1.23, 3.6.1.9 | LR027880_1_2919 | -
rxn05763_c0: Dinucleotide nucleotidohydrolase | H2O + Dinucleotide → 2 Mononucleotide | cytosol | 3.6.1.23, 3.6.1.9 | LR027880_1_2919 | -
rxn06630_c0: ATP:deoxynucleoside-phosphate phosphotransferase | ATP + Deoxynucleoside phosphate ⇌ ADP + Deoxynucleoside diphosphate | cytosol | 2.7.4.25, 2.7.4.14, 2.7.4.13 | LR027880_1_2065 | -
rxn11771_c0: inosine triphosphate pyrophosphatase | H2O + 6-Thioinosine-5'-triphosphate → PPi + H+ + 6-Thioinosine 5'-monophosphate | cytosol | 3.6.1.23, 3.6.1.9 | LR027880_1_2919 | -
rxn01351_c0: 2'-Deoxyguanosine 5'-triphosphate diphosphohydrolase | H2O + dGTP → PPi + 2 H+ + dGMP | cytosol | 3.6.1.23, 3.6.1.9 | LR027880_1_2919 | -
rxn01509_c0: ATP:(d)GMP phosphotransferase | H+ + ATP + dGMP ⇌ ADP + dGDP | cytosol | 2.7.4.8 | LR027880_1_1838 | -
rxn01353_c0: ATP:dGDP phosphotransferase | ATP + dGDP ⇌ ADP + dGTP | cytosol | 2.7.4.6 | LR027880_1_3524 | -

Genes: LR027880_1_1022, LR027880_1_191, LR027880_1_3864, LR027880_1_1713, LR027880_1_2963, LR027880_1_3373, LR027880_1_774, LR027880_1_2919, LR027880_1_3524, LR027880_1_1838, LR027880_1_2065